# Biosynthesis of cofactors - Aricia agestis (brown argus)
KEGG pathway aage01240
Organism: Aricia agestis (brown argus) (Eukaryotes > Animals > Insects > Lepidoptera)
Genes are placed on KEGG's reference pathway by orthology. The organism may not use every step.
Class: Pathway map

Heme biosynthesis, animals and fungi, glycine => heme (module M00868, complete in this genome):
Step 1: Glycine => 5-Aminolevulinate. Succinyl-CoA + Glycine <=> 5-Aminolevulinate + CoA + CO2 (R00830, EC 2.3.1.37). Catalysed by 5-aminolevulinate synthase: Alas (121726841).
Step 2: 5-Aminolevulinate => Porphobilinogen. 2 5-Aminolevulinate <=> Porphobilinogen + 2 H2O (R00036, EC 4.2.1.24). Catalysed by porphobilinogen synthase: 121729838.
Step 3: Porphobilinogen => Hydroxymethylbilane. 4 Porphobilinogen + H2O <=> Hydroxymethylbilane + 4 Ammonia (R00084, EC 2.5.1.61). Catalysed by hydroxymethylbilane synthase: l(3)02640 (121738083).
Step 4: Hydroxymethylbilane => Uroporphyrinogen III. Hydroxymethylbilane <=> Uroporphyrinogen III + H2O (R03165, EC 4.2.1.75). Catalysed by uroporphyrinogen-III synthase: Uros1 (121737292).
Step 5: Uroporphyrinogen III => Coproporphyrinogen III. Uroporphyrinogen III <=> Coproporphyrinogen III + 4 CO2 (R03197, EC 4.1.1.37). Catalysed by uroporphyrinogen decarboxylase: Urod (121729180).
Step 6: Coproporphyrinogen III => Protoporphyrinogen IX. Coproporphyrinogen III + Oxygen <=> Protoporphyrinogen IX + 2 CO2 + 2 H2O (R03220, EC 1.3.3.3). Catalysed by coproporphyrinogen III oxidase: Coprox (121733547).
Step 7: Protoporphyrinogen IX => Protoporphyrin. Protoporphyrinogen IX + 3 Oxygen <=> Protoporphyrin + 3 Hydrogen peroxide (R03222, EC 1.3.3.4). Catalysed by protoporphyrinogen/coproporphyrinogen III oxidase: Ppox (121726893), 121729773.
Step 8: Protoporphyrin => Heme. Protoporphyrin + Fe2+ <=> Heme + 2 H+ (R00310, EC 4.98.1.1). Catalysed by protoporphyrin/coproporphyrin ferrochelatase: FeCH (121736356).

Ubiquinone biosynthesis, eukaryotes, 4-hydroxybenzoate + polyprenyl-PP => ubiquinone (module M00128, complete in this genome):
Step 1: 4-Hydroxybenzoate + all-trans-Polyprenyl diphosphate => 4-Hydroxy-3-polyprenylbenzoate. all-trans-Polyprenyl diphosphate + 4-Hydroxybenzoate <=> 4-Hydroxy-3-polyprenylbenzoate + Diphosphate (R05000, EC 2.5.1.39). Catalysed by 4-hydroxybenzoate polyprenyltransferase: Coq2 (121736436).
Step 2: 4-Hydroxy-3-polyprenylbenzoate => 3,4-Dihydroxy-5-polyprenylbenzoate. 4-Hydroxy-3-polyprenylbenzoate + 2 Reduced [2Fe-2S] ferredoxin + Oxygen + 2 H+ <=> 3,4-Dihydroxy-5-polyprenylbenzoate + 2 Oxidized [2Fe-2S] ferredoxin + H2O (R08770, EC 1.14.15.45). Catalysed by 4-hydroxy-3-polyprenylbenzoate 5-hydroxylase / 2-methoxy-6-polyprenylphenol 4-hydroxylase: Coq6 (121725875).
Step 3: 3,4-Dihydroxy-5-polyprenylbenzoate => 3-Methoxy-4-hydroxy-5-polyprenylbenzoate. 3,4-Dihydroxy-5-polyprenylbenzoate + S-Adenosyl-L-methionine <=> 3-Methoxy-4-hydroxy-5-polyprenylbenzoate + S-Adenosyl-L-homocysteine (R08771, EC 2.1.1.114). Catalysed by polyprenyldihydroxybenzoate methyltransferase / 3-demethylubiquinol 3-O-methyltransferase: 121733787, 121733788.
Step 4: 3-Methoxy-4-hydroxy-5-polyprenylbenzoate => 2-Polyprenyl-6-methoxyphenol. 3-Methoxy-4-hydroxy-5-polyprenylbenzoate <=> 2-Polyprenyl-6-methoxyphenol + CO2 (R08772, EC 4.1.1.130). Catalysed by 4-hydroxy-3-methoxy-5-polyprenylbenzoate decarboxylase: Coq4 (121729355).
Step 5: 2-Polyprenyl-6-methoxyphenol => 2-Methoxy-6-all-trans-polyprenyl-1,4-benzoquinol. 2-Polyprenyl-6-methoxyphenol + 2 Reduced [2Fe-2S] ferredoxin + Oxygen + 2 H+ <=> 2-Methoxy-6-all-trans-polyprenyl-1,4-benzoquinol + 2 Oxidized [2Fe-2S] ferredoxin + H2O (R13426, EC 1.14.15.46). Catalysed by 4-hydroxy-3-polyprenylbenzoate 5-hydroxylase / 2-methoxy-6-polyprenylphenol 4-hydroxylase: Coq6.
Step 6: 2-Methoxy-6-all-trans-polyprenyl-1,4-benzoquinol => 5-Methoxy-2-methyl-3-(all-trans-polyprenyl)benzene-1,4-diol. S-Adenosyl-L-methionine + 2-Methoxy-6-all-trans-polyprenyl-1,4-benzoquinol <=> S-Adenosyl-L-homocysteine + 5-Methoxy-2-methyl-3-(all-trans-polyprenyl)benzene-1,4-diol (R09737, EC 2.1.1.201). Catalysed by 2-methoxy-6-polyprenyl-1,4-benzoquinol methylase: Coq5 (121727675).
Step 7: 5-Methoxy-2-methyl-3-(all-trans-polyprenyl)benzene-1,4-diol => 2-Polyprenyl-3-methyl-6-methoxy-1,4-benzoquinone. Reaction R13456. No gene is listed for this step.
Step 8: 2-Polyprenyl-3-methyl-6-methoxy-1,4-benzoquinone => 2-Polyprenyl-3-methyl-5-hydroxy-6-methoxy-1,4-benzoquinone. 2-Polyprenyl-3-methyl-6-methoxy-1,4-benzoquinone + NADH + Oxygen <=> 2-Polyprenyl-3-methyl-5-hydroxy-6-methoxy-1,4-benzoquinone + NAD+ + H2O (R13408, EC 1.14.13.253). Catalysed by 3-demethoxyubiquinone 3-hydroxylase (NADH): Coq7 (121730185).
Step 9: 2-Polyprenyl-3-methyl-5-hydroxy-6-methoxy-1,4-benzoquinone => Ubiquinone. 2-Polyprenyl-3-methyl-5-hydroxy-6-methoxy-1,4-benzoquinone + S-Adenosyl-L-methionine <=> Ubiquinone + S-Adenosyl-L-homocysteine (R08781, EC 2.1.1.64). Catalysed by polyprenyldihydroxybenzoate methyltransferase / 3-demethylubiquinol 3-O-methyltransferase: 121733787, 121733788.

Adenine ribonucleotide biosynthesis, IMP => ADP,ATP (module M00049, complete in this genome):
Step 1: IMP => N6-(1,2-Dicarboxyethyl)-AMP. GTP + IMP + L-Aspartate <=> GDP + Orthophosphate + N6-(1,2-Dicarboxyethyl)-AMP (R01135, EC 6.3.4.4). Catalysed by adenylosuccinate synthase: Adss (121726583).
Step 2: N6-(1,2-Dicarboxyethyl)-AMP => AMP. N6-(1,2-Dicarboxyethyl)-AMP <=> Fumarate + AMP (R01083, EC 4.3.2.2). Catalysed by adenylosuccinate lyase: Adsl (121732235).
Step 3: AMP => ADP. ATP + AMP <=> 2 ADP (R00127, EC 2.7.4.3). Catalysed by adenylate kinase: Ak1 (121727378), 121729839, Ak2 (121730605), 121731122; adenylate kinase: Ak6 (121730527). Alternatively: Nucleoside triphosphate + AMP <=> NDP + ADP (R00333, EC 2.7.4.10). Catalysed by nucleoside-triphosphate--adenylate kinase: Ak3 (121729893).
Step 4: ADP => ATP. ATP + NDP <=> ADP + Nucleoside triphosphate (R00331, EC 2.7.4.6). Catalysed by nucleoside-diphosphate kinase: awd (121729452), nmdyn-D7 (121730141), 121730142, 121735207.

Pyrimidine ribonucleotide biosynthesis, UMP => UDP/UTP,CDP/CTP (module M00052, complete in this genome):
Step 1: UMP <=> UDP. ATP + UMP <=> ADP + UDP (R00158, EC 2.7.4.14). Catalysed by UMP-CMP kinase: Dak1 (121737493).
Step 2: UDP <=> UTP. ATP + UDP <=> ADP + UTP (R00156, EC 2.7.4.6). Catalysed by nucleoside-diphosphate kinase: awd, nmdyn-D7, 121730142, 121735207.
Step 3: UTP => CTP. ATP + UTP + Ammonia <=> ADP + Orthophosphate + CTP (R00571, EC 6.3.4.2). Catalysed by CTP synthase: Ctps (121727362). Alternatively: ATP + UTP + L-Glutamine + H2O <=> ADP + Orthophosphate + CTP + L-Glutamate (R00573, EC 6.3.4.2). Catalysed by CTP synthase: Ctps.
Step 4: CTP <=> CDP. ATP + CDP <=> ADP + CTP (R00570, EC 2.7.4.6). Catalysed by nucleoside-diphosphate kinase: awd, nmdyn-D7, 121730142, 121735207.

C1-unit interconversion, eukaryotes (module M00141, complete in this genome):
Step 1: Tetrahydrofolate => 5,10-Methylenetetrahydrofolate. 5,10-Methylenetetrahydrofolate + Glycine + H2O <=> Tetrahydrofolate + L-Serine (R00945, EC 2.1.2.1). Catalysed by glycine hydroxymethyltransferase: Shmt (121732776).
Step 2: 5,10-Methylenetetrahydrofolate <=> 5,10-Methenyltetrahydrofolate. 5,10-Methylenetetrahydrofolate + NADP+ <=> 5,10-Methenyltetrahydrofolate + NADPH (R01220, EC 1.5.1.5). Catalysed by methylenetetrahydrofolate dehydrogenase (NADP+) / methenyltetrahydrofolate cyclohydrolase / formyltetrahydrofolate synthetase: pug (121725845). Alternatively: 5,10-Methylenetetrahydrofolate + NAD+ <=> 5,10-Methenyltetrahydrofolate + NADH (R01218, EC 1.5.1.15). Catalysed by methylenetetrahydrofolate dehydrogenase(NAD+) / 5,10-methenyltetrahydrofolate cyclohydrolase: Nmdmc (121734169).
Step 3: 5,10-Methenyltetrahydrofolate <=> 10-Formyltetrahydrofolate. 5,10-Methenyltetrahydrofolate + H2O <=> 10-Formyltetrahydrofolate + H+ (R01655, EC 3.5.4.9). Catalysed by methylenetetrahydrofolate dehydrogenase (NADP+) / methenyltetrahydrofolate cyclohydrolase / formyltetrahydrofolate synthetase: pug; methylenetetrahydrofolate dehydrogenase(NAD+) / 5,10-methenyltetrahydrofolate cyclohydrolase: Nmdmc.
Step 4: 10-Formyltetrahydrofolate => Tetrahydrofolate. Tetrahydrofolate + Formate + ATP <=> ADP + Orthophosphate + 10-Formyltetrahydrofolate (R00943, EC 6.3.4.3). Catalysed by methylenetetrahydrofolate dehydrogenase (NADP+) / methenyltetrahydrofolate cyclohydrolase / formyltetrahydrofolate synthetase: pug.

Coenzyme A biosynthesis, pantothenate => CoA (module M00120, complete in this genome):
Step 1: Pantothenate => D-4'-Phosphopantothenate. ATP + Pantothenate <=> ADP + D-4'-Phosphopantothenate (R03018, EC 2.7.1.33). Catalysed by type II pantothenate kinase: fbl (121725674), 121729516.
Step 2: D-4'-Phosphopantothenate => (R)-4'-Phosphopantothenoyl-L-cysteine. ATP + D-4'-Phosphopantothenate + L-Cysteine <=> AMP + Diphosphate + (R)-4'-Phosphopantothenoyl-L-cysteine (R04230, EC 6.3.2.51). Catalysed by phosphopantothenate---cysteine ligase (ATP): Ppcs (121725255).
Step 3: (R)-4'-Phosphopantothenoyl-L-cysteine => Pantetheine 4'-phosphate. (R)-4'-Phosphopantothenoyl-L-cysteine <=> Pantetheine 4'-phosphate + CO2 (R03269, EC 4.1.1.36). Catalysed by phosphopantothenoylcysteine decarboxylase: Ppcdc (121732893).
Step 4: Pantetheine 4'-phosphate => Dephospho-CoA. ATP + Pantetheine 4'-phosphate <=> Diphosphate + Dephospho-CoA (R03035, EC 2.7.7.3). Catalysed by phosphopantetheine adenylyltransferase / dephospho-CoA kinase: Ppat-Dpck (121733036).
Step 5: Dephospho-CoA => CoA. ATP + Dephospho-CoA <=> ADP + CoA (R00130, EC 2.7.1.24). Catalysed by phosphopantetheine adenylyltransferase / dephospho-CoA kinase: Ppat-Dpck.

Lipoic acid biosynthesis, animals and bacteria, octanoyl-ACP => dihydrolipoyl-H => dihydrolipoyl-E2 (module M00883, complete in this genome):
Step 1: Octanoyl-[acp] => [Glycine cleavage system H]-N6-octanoyl-L-lysine. Octanoyl-[acp] + Glycine cleavage system H <=> [Glycine cleavage system H]-N6-octanoyl-L-lysine + Acyl-carrier protein (R12428, EC 2.3.1.181). Catalysed by lipoyl(octanoyl) transferase 2: Lipt2 (121729638).
Step 2: [Glycine cleavage system H]-N6-octanoyl-L-lysine => Dihydrolipoylprotein. [Glycine cleavage system H]-N6-octanoyl-L-lysine + [Fe-S] cluster scaffold protein carrying a [4Fe-4S]2+ cluster + 2 S-Adenosyl-L-methionine + 2 Reduced [2Fe-2S] ferredoxin + 8 H+ <=> Dihydrolipoylprotein + [Fe-S] cluster scaffold protein + 2 Hydrogen sulfide + 4 Fe2+ + 2 L-Methionine + 2 5'-Deoxyadenosine + 2 Oxidized [2Fe-2S] ferredoxin (R12424, EC 2.8.1.8). Catalysed by lipoyl synthase: Las (121728797).
Step 3: Dihydrolipoylprotein => Enzyme N6-(dihydrolipoyl)lysine. Dihydrolipoylprotein + Lipoyl-carrier protein E2 <=> Glycine cleavage system H + Enzyme N6-(dihydrolipoyl)lysine (R12432, EC 2.3.1.204). Catalysed by lipoyltransferase 1: Lipt1 (121730487).

Glutathione biosynthesis, glutamate => glutathione (module M00118, complete in this genome):
Step 1: L-Glutamate => gamma-L-Glutamyl-L-cysteine. ATP + L-Glutamate + L-Cysteine <=> ADP + Orthophosphate + gamma-L-Glutamyl-L-cysteine (R00894, EC 6.3.2.2). Catalysed by glutamate---cysteine ligase catalytic subunit: Gclc (121729508); glutamate---cysteine ligase regulatory subunit: Gclm (121734456).
Step 2: gamma-L-Glutamyl-L-cysteine => Glutathione. ATP + gamma-L-Glutamyl-L-cysteine + Glycine <=> ADP + Orthophosphate + Glutathione (R00497, EC 6.3.2.3). Catalysed by glutathione synthase: 121731282.

Ascorbate biosynthesis, animals, glucose-1P => ascorbate (module M00129, partly present):
Step 1: D-Glucose 1-phosphate => UDP-glucose. UTP + D-Glucose 1-phosphate <=> Diphosphate + UDP-glucose (R00289, EC 2.7.7.9). Catalysed by UTP--glucose-1-phosphate uridylyltransferase: UGP (121736129).
Step 2: UDP-glucose => UDP-glucuronate. UDP-glucose + H2O + 2 NAD+ <=> UDP-glucuronate + 2 NADH + 2 H+ (R00286, EC 1.1.1.22). Catalysed by UDPglucose 6-dehydrogenase: sgl (121725738).
Step 3: UDP-glucuronate => beta-D-Glucuronoside. UDP-glucuronate + ROH <=> UDP + beta-D-Glucuronoside (R01383, EC 2.4.1.17). Catalysed by glucuronosyltransferase: 121725485, 121725486, 121725491, 121725552, 121725707, 121725708, 121725709, UGT47A1 (121725977), Ugt2 (121726567), 121727781, 121727877, 121728087, 121728091, 121728092, 121728093, 121728109, 121728112, 121728201, 121728474, 121728475, 121728994, 121731564, UGT39C1 (121733212), 121733306, UGT44A1 (121734597), 121734600, 121734601, 121735037, 121735038, 121736012, 121736193, 121736195, 121736611, 121736887, 121738533, 121739544, 121739704, 121739882, 121740372, 121740373, 121740375, 121740376, 121740378.
Step 4: beta-D-Glucuronoside => D-Glucuronate. H2O + beta-D-Glucuronoside <=> D-Glucuronate + Alcohol (R01478, EC 3.2.1.31). Catalysed by beta-glucuronidase: 121733216.
Step 5: D-Glucuronate => L-Gulonate. L-Gulonate + NADP+ <=> D-Glucuronate + NADPH + H+ (R01481, EC 1.1.1.2). Catalysed by alcohol dehydrogenase (NADP+): 121725988.
Step 6: L-Gulonate => L-Gulono-1,4-lactone. L-Gulono-1,4-lactone + H2O <=> L-Gulonate (R02933, EC 3.1.1.17). Catalysed by gluconolactonase: 121734001, 121735912, 121735949.
Step 7: L-Gulono-1,4-lactone => Ascorbate. Reaction R03184 then R00647 or R10053. No gene is listed for this step.

De novo pyrimidine biosynthesis, glutamine (+ PRPP) => UMP (module M00051, partly present):
Step 1: L-Glutamine => Carbamoyl phosphate. 2 ATP + L-Glutamine + HCO3- + H2O <=> 2 ADP + Orthophosphate + L-Glutamate + Carbamoyl phosphate (R00575, EC 6.3.5.5). Catalysed by carbamoyl-phosphate synthase / aspartate carbamoyltransferase / dihydroorotase: rudimentary (121731617).
Step 2: Carbamoyl phosphate => N-Carbamoyl-L-aspartate. Carbamoyl phosphate + L-Aspartate <=> Orthophosphate + N-Carbamoyl-L-aspartate (R01397, EC 2.1.3.2). Catalysed by carbamoyl-phosphate synthase / aspartate carbamoyltransferase / dihydroorotase: rudimentary.
Step 3: N-Carbamoyl-L-aspartate => (S)-Dihydroorotate. (S)-Dihydroorotate + H2O <=> N-Carbamoyl-L-aspartate (R01993, EC 3.5.2.3). Catalysed by carbamoyl-phosphate synthase / aspartate carbamoyltransferase / dihydroorotase: rudimentary.
Step 4: (S)-Dihydroorotate => Orotate. (S)-Dihydroorotate + Quinone <=> Orotate + Hydroquinone (R01868, EC 1.3.5.2). Catalysed by dihydroorotate dehydrogenase: Dhod (121733815).
Step 5: Orotate + 5-Phospho-alpha-D-ribose 1-diphosphate => Orotidine 5'-phosphate. Orotidine 5'-phosphate + Diphosphate <=> Orotate + 5-Phospho-alpha-D-ribose 1-diphosphate (R01870, EC 2.4.2.10). Catalysed by uridine monophosphate synthetase: r-l (121732789).
Step 6: Orotidine 5'-phosphate => UMP. Orotidine 5'-phosphate <=> UMP + CO2 (R00965, EC 4.1.1.23). Catalysed by uridine monophosphate synthetase: r-l.

Heme biosynthesis, bacteria, glutamyl-tRNA => coproporphyrin III => heme (module M00926, partly present):
Step 1: L-Glutamyl-tRNA(Glu) => (S)-4-Amino-5-oxopentanoate. Reaction R04109. No gene is listed for this step.
Step 2: (S)-4-Amino-5-oxopentanoate => 5-Aminolevulinate. Reaction R02272. No gene is listed for this step.
Step 3: 5-Aminolevulinate => Porphobilinogen. Reaction R00036 (121729838), as in step 2 of module M00868.
Step 4: Porphobilinogen => Hydroxymethylbilane. Reaction R00084 (l(3)02640), as in step 3 of module M00868.
Step 5: Hydroxymethylbilane => Uroporphyrinogen III. Reaction R03165 (Uros1), as in step 4 of module M00868.
Step 6: Uroporphyrinogen III => Coproporphyrinogen III. Reaction R03197 (Urod), as in step 5 of module M00868.
Step 7: Coproporphyrinogen III => Coproporphyrin III. Coproporphyrinogen III + 3 Oxygen <=> Coproporphyrin III + 3 Hydrogen peroxide (R04178, EC 1.3.3.15). Catalysed by protoporphyrinogen/coproporphyrinogen III oxidase: Ppox, 121729773.
Step 8: Coproporphyrin III => Fe-coproporphyrin III. Fe-coproporphyrin III + 2 H+ <=> Coproporphyrin III + Fe2+ (R11329, EC 4.99.1.9). Catalysed by protoporphyrin/coproporphyrin ferrochelatase: FeCH.
Step 9: Fe-coproporphyrin III => Heme. Reaction R11522. No gene is listed for this step.

NAD biosynthesis, tryptophan => quinolinate => NAD (module M00912, partly present):
Step 1: L-Tryptophan => L-Formylkynurenine. L-Tryptophan + Oxygen <=> L-Formylkynurenine (R00678, EC 1.13.11.11). Catalysed by tryptophan 2,3-dioxygenase: vermilion (121726160).
Step 2: L-Formylkynurenine => L-Kynurenine. L-Formylkynurenine + H2O <=> Formate + L-Kynurenine (R01959, EC 3.5.1.9). Catalysed by arylformamidase: 121729683.
Step 3: L-Kynurenine => 3-Hydroxy-L-kynurenine. L-Kynurenine + Oxygen + NADPH + H+ <=> 3-Hydroxy-L-kynurenine + NADP+ + H2O (R01960, EC 1.14.13.9). Catalysed by kynurenine 3-monooxygenase: cn (121731871).
Step 4: 3-Hydroxy-L-kynurenine => 3-Hydroxyanthranilate. 3-Hydroxy-L-kynurenine + H2O <=> 3-Hydroxyanthranilate + L-Alanine (R02668, EC 3.7.1.3). Catalysed by kynureninase: Kynu (121734264).
Step 5: 3-Hydroxyanthranilate => 2-Amino-3-carboxymuconate semialdehyde. Reaction R02665. No gene is listed for this step.
Step 6: 2-Amino-3-carboxymuconate semialdehyde => Quinolinate. Quinolinate + H2O <=> 2-Amino-3-carboxymuconate semialdehyde (R04293). Non-enzymatic.
Step 7: Quinolinate => Nicotinate D-ribonucleotide. Reaction R03348. No gene is listed for this step.
Step 8: Nicotinate D-ribonucleotide => Deamino-NAD+. ATP + Nicotinate D-ribonucleotide <=> Diphosphate + Deamino-NAD+ (R03005, EC 2.7.7.1, 2.7.7.18). Catalysed by nicotinamide mononucleotide adenylyltransferase: Nmnat (121737642).
Step 9: Deamino-NAD+ => NAD+. ATP + Deamino-NAD+ + L-Glutamine + H2O <=> AMP + Diphosphate + NAD+ + L-Glutamate (R00257, EC 6.3.5.1). Catalysed by NAD+ synthase (glutamine-hydrolysing): Nadsyn (121728822).

Lipoic acid biosynthesis, plants and bacteria, octanoyl-ACP => dihydrolipoyl-E2/H (module M00881, partly present):
Step 1: Octanoyl-[acp] => [Lipoyl-carrier protein E2]-N6-octanoyl-L-lysine. Octanoyl-[acp] + Lipoyl-carrier protein E2 <=> [Lipoyl-carrier protein E2]-N6-octanoyl-L-lysine + Acyl-carrier protein (R12427, EC 2.3.1.181). Catalysed by lipoyltransferase 1: Lipt1.
Step 2: [Lipoyl-carrier protein E2]-N6-octanoyl-L-lysine => Enzyme N6-(dihydrolipoyl)lysine. [Lipoyl-carrier protein E2]-N6-octanoyl-L-lysine + [Fe-S] cluster scaffold protein carrying a [4Fe-4S]2+ cluster + 2 S-Adenosyl-L-methionine + 2 Reduced [2Fe-2S] ferredoxin + 8 H+ <=> Enzyme N6-(dihydrolipoyl)lysine + [Fe-S] cluster scaffold protein + 2 Hydrogen sulfide + 4 Fe2+ + 2 L-Methionine + 2 5'-Deoxyadenosine + 2 Oxidized [2Fe-2S] ferredoxin (R12423, EC 2.8.1.8). Catalysed by lipoyl synthase: Las.
Step 3: From the substrate of step 1: Octanoyl-[acp] => [Glycine cleavage system H]-N6-octanoyl-L-lysine. Reaction R12428 (Lipt2), as in step 1 of module M00883.
Step 4: [Glycine cleavage system H]-N6-octanoyl-L-lysine => Dihydrolipoylprotein. Reaction R12424 (Las), as in step 2 of module M00883.

Molybdenum cofactor biosynthesis, GTP => molybdenum cofactor (module M00880, partly present):
Step 1: GTP => (8S)-3',8-Cyclo-7,8-dihydroguanosine 5'-triphosphate. Reaction R09394. No gene is listed for this step.
Step 2: (8S)-3',8-Cyclo-7,8-dihydroguanosine 5'-triphosphate => Precursor Z. Reaction R11372. No gene is listed for this step.
Step 3: Precursor Z => Molybdopterin. Precursor Z + 2 Thiocarboxy-[sulfur-carrier protein] <=> Molybdopterin + 2 Sulfur-carrier protein (R09395, EC 2.8.1.12). Catalysed by molybdopterin synthase catalytic subunit: Mocs2B (121726281).
Step 4: Molybdopterin => Adenylated molybdopterin. ATP + Molybdopterin <=> Diphosphate + Adenylated molybdopterin (R09726, EC 2.7.7.75). Catalysed by gephyrin: cin (121727647).
Step 5: Adenylated molybdopterin => Molybdoenzyme molybdenum cofactor. Adenylated molybdopterin + Molybdate <=> Molybdoenzyme molybdenum cofactor + AMP + H2O (R09735, EC 2.10.1.1). Catalysed by gephyrin: cin.

Further reactions:
- L-Glutamate => L-Glutamyl-tRNA(Glu). tRNA(Glu) + L-Glutamate + ATP <=> L-Glutamyl-tRNA(Glu) + Diphosphate + AMP (R05578, EC 6.1.1.17). Catalysed by glutamyl-tRNA synthetase: GluRS-m (121729687); bifunctional glutamyl/prolyl-tRNA synthetase: GluProRS (121726709).
- Malonyl-[acp] methyl ester => 3-Ketoglutaryl-[acp] methyl ester. Malonyl-[acp] methyl ester + Malonyl-[acyl-carrier protein] <=> 3-Ketoglutaryl-[acp] methyl ester + CO2 + Acyl-carrier protein (R10115, EC 2.3.1.179). Catalysed by 3-oxoacyl-[acyl-carrier-protein] synthase II: 121731983.
- Glutaryl-[acp] methyl ester => 3-Ketopimeloyl-[acp] methyl ester. Glutaryl-[acp] methyl ester + Malonyl-[acyl-carrier protein] <=> 3-Ketopimeloyl-[acp] methyl ester + CO2 + Acyl-carrier protein (R10119, EC 2.3.1.179). Catalysed by 3-oxoacyl-[acyl-carrier-protein] synthase II: 121731983.
- Riboflavin => FMN. ATP + Riboflavin <=> ADP + FMN (R00549, EC 2.7.1.26). Catalysed by riboflavin kinase: Rfk (121736109).
- FMN => FAD. ATP + FMN <=> Diphosphate + FAD (R00161, EC 2.7.7.2). Catalysed by FAD synthetase: 121730941.
- 5-Methoxy-2-methyl-3-(all-trans-polyprenyl)benzene-1,4-diol => 3-Demethylubiquinol. 5-Methoxy-2-methyl-3-(all-trans-polyprenyl)benzene-1,4-diol + Reduced acceptor + Oxygen <=> 3-Demethylubiquinol + Acceptor + H2O (R12067, EC 1.14.99.60). Catalysed by 3-demethoxyubiquinol 3-hydroxylase: Coq7.
- D-Fructose 6-phosphate => D-Mannose 6-phosphate. D-Mannose 6-phosphate <=> D-Fructose 6-phosphate (R00772, EC 5.3.1.8). Catalysed by mannose-6-phosphate isomerase: Mpi (121740482).
- D-Mannose 6-phosphate <=> D-Mannose 1-phosphate (R01818, EC 5.4.2.8). Catalysed by phosphomannomutase: Pmm2 (121732711), 121734844.
- D-Mannose 1-phosphate => GDP-mannose. GTP + D-Mannose 1-phosphate <=> Diphosphate + GDP-mannose (R00885, EC 2.7.7.13). Catalysed by mannose-1-phosphate guanylyltransferase: Gmppa (121729182), Gmppb (121736047).
- Dihydropteroate => Dihydrofolate. ATP + Dihydropteroate + L-Glutamate <=> ADP + Orthophosphate + Dihydrofolate (R02237, EC 6.3.2.17). Catalysed by folylpolyglutamate synthase: 121729498.
- Dihydrofolate <=> Tetrahydrofolate. Tetrahydrofolate + NAD+ <=> Dihydrofolate + NADH + H+ (R00936, EC 1.5.1.3). Catalysed by dihydrofolate reductase: Dhfr (121739994).
- Dihydrofolate <=> Tetrahydrofolate. Tetrahydrofolate + NADP+ <=> Dihydrofolate + NADPH + H+ (R00939, EC 1.5.1.3). Catalysed by dihydrofolate reductase: Dhfr.
- 2-Oxo-3-hydroxy-4-phosphobutanoate <=> O-Phospho-4-hydroxy-L-threonine. O-Phospho-4-hydroxy-L-threonine + 2-Oxoglutarate <=> 2-Oxo-3-hydroxy-4-phosphobutanoate + L-Glutamate (R05085, EC 2.6.1.52). Catalysed by phosphoserine aminotransferase: 121727194, 121727195.
- Pyridoxine phosphate => Pyridoxal phosphate. Pyridoxine phosphate + Oxygen <=> Hydrogen peroxide + Pyridoxal phosphate (R00278, EC 1.4.3.5). Catalysed by pyridoxamine 5'-phosphate oxidase: Pnpo (121733284), 121733289.
- Thiamin monophosphate => Thiamine. Thiamin monophosphate + H2O <=> Thiamine + Orthophosphate (R02135, EC 3.1.3.1). Catalysed by alkaline phosphatase: 121733095, 121733096, 121733512, Alp12 (121734582), 121735249, 121735614, 121735696.
- Thiamine => Thiamin diphosphate. ATP + Thiamine <=> AMP + Thiamin diphosphate (R00619, EC 2.7.6.2). Catalysed by thiamine pyrophosphokinase: 121726836.
- L-Valine <=> 3-Methyl-2-oxobutanoic acid. L-Valine + 2-Oxoglutarate <=> 3-Methyl-2-oxobutanoic acid + L-Glutamate (R01214, EC 2.6.1.42). Catalysed by branched-chain amino acid aminotransferase: Bcat (121728625).
- 3-Aminopropanal => beta-Alanine. 3-Aminopropanal + NAD+ + H2O <=> beta-Alanine + NADH + H+ (R00904, EC 1.2.1.3). Catalysed by aldehyde dehydrogenase (NAD+): 121727004, Aldh (121734511), Aldh-III (121737051), 121739975, 121739976.
- 7,8-Dihydroneopterin 3'-triphosphate => 7,8-Dihydroneopterin. 7,8-Dihydroneopterin 3'-triphosphate + 3 H2O <=> 7,8-Dihydroneopterin + 3 Orthophosphate (R04620, EC 3.1.3.1). Catalysed by alkaline phosphatase: 121733095, 121733096, 121733512, Alp12, 121735249, 121735614, 121735696.
- Phylloquinol => Vitamin K1 epoxide. Gla protein + Vitamin K1 epoxide + H2O <=> Gla protein precursor + Phylloquinol + CO2 + Oxygen (R05144, EC 4.1.1.90). Catalysed by vitamin K-dependent gamma-carboxylase: 121731155.
- Vitamin K1 epoxide => Phylloquinone. Phylloquinone + Oxidized dithiothreitol + H2O <=> Vitamin K1 epoxide + Dithiothreitol (R03511, EC 1.17.4.4). Catalysed by vitamin-K-epoxide reductase (warfarin-sensitive): Vkor (121733311).
- Heme => Heme O. Heme + H2O + trans,trans-Farnesyl diphosphate <=> Heme O + Diphosphate (R07411, EC 2.5.1.141). Catalysed by heme o synthase: Cox10 (121731772).
- Heme O => Heme A. Heme O + H2O + 2 Acceptor <=> Heme A + 2 Reduced acceptor (R07412, EC 1.17.99.9). Catalysed by heme a synthase: 121733653.
- GTP => 7,8-Dihydroneopterin 3'-triphosphate. GTP + H2O <=> 7,8-Dihydroneopterin 3'-triphosphate + Formate (R00424, EC 3.5.4.16). Catalysed by GTP cyclohydrolase IA: Pu (121738063).
- 7,8-Dihydroneopterin 3'-triphosphate => 6-Pyruvoyltetrahydropterin. 7,8-Dihydroneopterin 3'-triphosphate <=> 6-Pyruvoyltetrahydropterin + Triphosphate (R04286, EC 4.2.3.12). Catalysed by 6-pyruvoyltetrahydropterin/6-carboxytetrahydropterin synthase: purple (121730286).
- 6-Pyruvoyltetrahydropterin => Tetrahydrobiopterin. Tetrahydrobiopterin + 2 NADP+ <=> 6-Pyruvoyltetrahydropterin + 2 NADPH + 2 H+ (R08208, EC 1.1.1.153). Catalysed by sepiapterin reductase: Sptr (121735537).
- Menaquinol => 2,3-Epoxymenaquinone. 2,3-Epoxymenaquinone + Gla protein + H2O <=> Menaquinol + Gla protein precursor + CO2 + Oxygen (R09991, EC 4.1.1.90). Catalysed by vitamin K-dependent gamma-carboxylase: 121731155.
- 2,3-Epoxymenaquinone => Menaquinone. 2,3-Epoxymenaquinone + Dithiothreitol <=> Menaquinone + Oxidized dithiothreitol + H2O (R09992, EC 1.17.4.4). Catalysed by vitamin-K-epoxide reductase (warfarin-sensitive): Vkor.
- NAD+ => NADP+. ATP + NAD+ <=> ADP + NADP+ (R00104, EC 2.7.1.23). Catalysed by NAD+ kinase: 121735252, Nadk2 (121739639).
- Dihydrofolate <=> Folate. Dihydrofolate + NAD+ <=> Folate + NADH + H+ (R02235, EC 1.5.1.3). Catalysed by dihydrofolate reductase: Dhfr.
- Folate => Tetrahydrofolate. Tetrahydrofolate + 2 NAD+ <=> Folate + 2 NADH + 2 H+ (R00937, EC 1.5.1.3). Catalysed by dihydrofolate reductase: Dhfr.
- Tetrahydrofolate <=> THF-L-glutamate. ATP + Tetrahydrofolate + L-Glutamate <=> ADP + Orthophosphate + THF-L-glutamate (R00942, EC 6.3.2.17). Catalysed by folylpolyglutamate synthase: 121729498.
- Folate => Tetrahydrofolate. Tetrahydrofolate + 2 NADP+ <=> Folate + 2 NADPH + 2 H+ (R00940, EC 1.5.1.3). Catalysed by dihydrofolate reductase: Dhfr.
- Dihydrofolate <=> Folate. Dihydrofolate + NADP+ <=> Folate + NADPH + H+ (R02236, EC 1.5.1.3). Catalysed by dihydrofolate reductase: Dhfr.
- Enzyme N6-(dihydrolipoyl)lysine <=> Enzyme N6-(lipoyl)lysine. Enzyme N6-(dihydrolipoyl)lysine + NAD+ <=> Enzyme N6-(lipoyl)lysine + NADH + H+ (R07618, EC 1.8.1.4). Catalysed by dihydrolipoyl dehydrogenase: DLDH (121731372).
- Pyridoxal <=> Pyridoxal phosphate. Pyridoxal phosphate + H2O <=> Pyridoxal + Orthophosphate (R00173, EC 3.1.3.74). Catalysed by pyridoxal phosphate phosphatase PHOSPHO2: 121725556.
- Pyridoxal <=> Pyridoxal phosphate. ATP + Pyridoxal <=> ADP + Pyridoxal phosphate (R00174, EC 2.7.1.35). Catalysed by pyridoxine kinase: Pdxk (121733129).
- L-Methionine => S-Adenosyl-L-methionine. Orthophosphate + Diphosphate + S-Adenosyl-L-methionine <=> ATP + L-Methionine + H2O (R00177, EC 2.5.1.6). Catalysed by S-adenosylmethionine synthetase: Sam-S (121726792).
- Nicotinate => Nicotinate D-ribonucleotide. Nicotinate D-ribonucleotide + Diphosphate + ADP + Orthophosphate <=> Nicotinate + 5-Phospho-alpha-D-ribose 1-diphosphate + ATP + H2O + H+ (R01724, EC 6.3.4.21). Catalysed by nicotinate phosphoribosyltransferase: Naprt (121730131).
- Pyridoxine <=> Pyridoxine phosphate. ATP + Pyridoxine <=> ADP + Pyridoxine phosphate (R01909, EC 2.7.1.35). Catalysed by pyridoxine kinase: Pdxk.
- Pyridoxine <=> Pyridoxine phosphate. Pyridoxine + Orthophosphate <=> Pyridoxine phosphate + H2O (R01911, EC 3.1.3.74). Catalysed by pyridoxal phosphate phosphatase PHOSPHO2: 121725556.
- Retinol <=> Retinal. Retinol + NAD+ <=> Retinal + NADH + H+ (R02124, EC 1.1.1.105). Catalysed by all-trans-retinol dehydrogenase (NAD+): 121730296, 121730626, 121730630, 121735198, 121735417.
- 3-(4-Hydroxyphenyl)pyruvate => Homogentisate. 3-(4-Hydroxyphenyl)pyruvate + Oxygen <=> Homogentisate + CO2 (R02521, EC 1.13.11.27). Catalysed by 4-hydroxyphenylpyruvate dioxygenase: 121733066, 121733337.
- L-Cysteine => [Enzyme]-S-sulfanylcysteine. [Enzyme]-cysteine + L-Cysteine <=> [Enzyme]-S-sulfanylcysteine + L-Alanine (R07460, EC 2.8.1.7). Catalysed by cysteine desulfurase: Nfs1 (121731233).
- Retinol <=> Retinal. Retinol + NADP+ <=> Retinal + NADPH + H+ (R08379, EC 1.1.1.300). Catalysed by retinol dehydrogenase 12: 121727143, 121727145, 121727146, 121727147, 121729685, 121729707, 121737117.
- 7,8-Dihydrobiopterin => Tetrahydrobiopterin. Tetrahydrobiopterin + NADP+ <=> 7,8-Dihydrobiopterin + NADPH + H+ (R11765, EC 1.5.1.3). Catalysed by dihydrofolate reductase: Dhfr.
- THF-polyglutamate <=> THF-polyglutamate. ATP + THF-polyglutamate(n) + L-Glutamate <=> ADP + Orthophosphate + THF-polyglutamate(n+1) (R04241, EC 6.3.2.17). Catalysed by folylpolyglutamate synthase: 121729498.
- THF-polyglutamate => Tetrahydrofolate. THF-polyglutamate + (n-1) H2O <=> Tetrahydrofolate + (n-1) L-Glutamate (R04242, EC 3.4.19.9). Catalysed by gamma-glutamyl hydrolase: 121738630, 121739530.

Modules complete in this genome:
- Ubiquinone biosynthesis, eukaryotes, 4-hydroxybenzoate + polyprenyl-PP => ubiquinone (M00128)
- Adenine ribonucleotide biosynthesis, IMP => ADP,ATP (M00049)
- Pyrimidine ribonucleotide biosynthesis, UMP => UDP/UTP,CDP/CTP (M00052)
- C1-unit interconversion, eukaryotes (M00141)
- Glutathione biosynthesis, glutamate => glutathione (M00118)
- Coenzyme A biosynthesis, pantothenate => CoA (M00120)
- Heme biosynthesis, animals and fungi, glycine => heme (M00868)
- Tetrahydrobiopterin biosynthesis, GTP => BH4 (M00842)
- Lipoic acid biosynthesis, eukaryotes, octanoyl-ACP => dihydrolipoyl-H (M00882)
- Lipoic acid biosynthesis, animals and bacteria, octanoyl-ACP => dihydrolipoyl-H => dihydrolipoyl-E2 (M00883)
